One subsystem of . (ModelSEED/MicrobiomeNotebooks), a genome-scale metabolic model of Faecalibacterium prausnitzii: 6 reactions.
The model file names no subsystems; reactions are grouped by the subsystem or pathway that their identifiers have in BiGG, VMH, KEGG or MetaCyc, so a group may be only a fragment of its pathway.

- 2 Glyceraldehyde3-phosphate => (4-formyl-2-furyl)methyl phosphate + 2 H2O + Phosphate in the cytosol. rxn43971_c0 (EC 4.2.3.153), no gene assigned.
- L-Alanine + (4-formyl-2-furyl)methyl phosphate => 2-methylamine-furan phosphate + Pyruvate in the cytosol. rxn47122_c0 (EC 2.6.1.108), no gene assigned.
- ATP + H+ + 2-methylamine-furan phosphate => 5-(aminomethyl)-3-furanmethanol diphosphate + ADP in the cytosol. rxn48557_c0 (EC 2.7.4.31), no gene assigned.
- (2S)-2-azaniumyl-5-{[2-(4-hydroxyphenyl)ethyl]amino}-5-oxopentanoate + 5-(aminomethyl)-3-furanmethanol diphosphate => PPi + H+ + (2S)-2-azaniumyl-5-{[2-(4-{[5-(azaniumylmethyl)furan-3-yl]methoxy}phenyl)ethyl]amino}-5-oxopentanoate in the cytosol. rxn41725_c0 (EC 2.5.1.131), no gene assigned.
- (2S)-2-azaniumyl-5-{[2-(4-{[5-(azaniumylmethyl)furan-3-yl]methoxy}phenyl)ethyl]amino}-5-oxopentanoate + 2 L-Glutamate => 2 H2O + methanofuran b in the cytosol. rxn42902_c0, no gene assigned.
- ATP + L-Glutamate + Tyramine => (2S)-2-azaniumyl-5-{[2-(4-hydroxyphenyl)ethyl]amino}-5-oxopentanoate + ADP + Phosphate + H+ in the cytosol. rxn47516_c0 (EC 6.3.4.24), no gene assigned.

Subsystem: methanofuran biosynthesis